R Group Synthesis in Homo sapiens
Subsystem of Jerby2010_Liver_Metabolism (synthetichealth/synthea), a genome-scale metabolic model of Homo sapiens. It holds 8 reactions.

1. R group coenzyme a ligase
   R total + Coenzyme A <-> R total Coenzyme A  (cytoplasm)

2. R group to palmitate conversion
   R total Coenzyme A <-> Palmitoyl-CoA (n-C16:0CoA)  (cytoplasm)

3. R group to palmitate conversion
   R total 2 coenzyme A <-> Palmitoyl-CoA (n-C16:0CoA)  (cytoplasm)

4. R group to palmitate conversion
   R total Coenzyme A <-> Palmitoyl-CoA (n-C16:0CoA)  (mitochondrion)

5. R group artificial flux (C18:3, n-3)
   2 Flavin adenine dinucleotide reduced [mitochondrion] + H+ [mitochondrion] + alpha-Linolenoyl-CoA [cytoplasm] + Nicotinamide adenine dinucleotide phosphate - reduced [mitochondrion] -> 1.125 R group 2 Coenzyme A homo sapiens [cytoplasm] + 2 Flavin adenine dinucleotide oxidized [mitochondrion] + Nicotinamide adenine dinucleotide phosphate [mitochondrion]

6. R group coenzyme a ligase
   R total 2 position + Coenzyme A <-> R total 2 coenzyme A  (cytoplasm)

7. R group coenzyme a ligase
   R total 3 position + Coenzyme A <-> R total 3 Coenzyme A  (cytoplasm)

8. R group artificial flux
   Tetradecanoyl-CoA (n-C14:0CoA) -> 0.875 R group 1 Coenzyme A homo sapiens  (cytoplasm)